A KEGG organism pathway
Organism: Macaca fascicularis (crab-eating macaque) (Eukaryotes > Animals > Mammals > Primates) (part 5 of 16)
Derived from the reference map by orthology, which does not show that the pathway is active here.

[Reaction sequence 41]
Step 4: 10-Formyltetrahydrofolate <=> Tetrahydrofolate. Tetrahydrofolate + Formate + ATP <=> ADP + Orthophosphate + 10-Formyltetrahydrofolate (R00943, EC 6.3.4.3). Catalysed by methylenetetrahydrofolate dehydrogenase (NADP+) / methenyltetrahydrofolate cyclohydrolase / formyltetrahydrofolate synthetase: MTHFD1; monofunctional C1-tetrahydrofolate synthase, mitochondrial: MTHFD1L (101925793).

[Reaction sequence 42]
Step 1: L-Tyrosine <=> 3,4-Dihydroxy-L-phenylalanine. L-Tyrosine + Oxygen <=> 3,4-Dihydroxy-L-phenylalanine + H2O (R00731, EC 1.14.18.1). Catalysed by tyrosinase: TYR (102141480). Alternatively: Tetrahydrobiopterin + L-Tyrosine + Oxygen <=> 3,4-Dihydroxy-L-phenylalanine + Dihydrobiopterin + H2O (R01815, EC 1.14.16.2). Catalysed by tyrosine 3-monooxygenase: TH (102134074).
Step 2: 3,4-Dihydroxy-L-phenylalanine <=> Dopamine. 3,4-Dihydroxy-L-phenylalanine <=> Dopamine + CO2 (R02080, EC 4.1.1.28). Catalysed by aromatic-L-amino-acid/L-tryptophan decarboxylase: DDC (102119567).
Step 3: Dopamine <=> L-Noradrenaline. Dopamine + 2 Ascorbate + Oxygen <=> L-Noradrenaline + 2 Monodehydroascorbate + H2O (R02535, EC 1.14.17.1). Catalysed by dopamine beta-monooxygenase: DBH (102139527).
Step 4: L-Noradrenaline <=> L-Adrenaline. S-Adenosyl-L-methionine + L-Noradrenaline <=> S-Adenosyl-L-homocysteine + L-Adrenaline (R02533, EC 2.1.1.28). Catalysed by phenylethanolamine N-methyltransferase: PNMT (102144850).

[Reaction sequence 43]
Step 1: Pantothenate <=> D-4'-Phosphopantothenate. ATP + Pantothenate <=> ADP + D-4'-Phosphopantothenate (R03018, EC 2.7.1.33). Catalysed by type II pantothenate kinase: PANK2 (101867115), PANK1 (102115196), PANK3 (102123167).
Step 2: D-4'-Phosphopantothenate <=> (R)-4'-Phosphopantothenoyl-L-cysteine. ATP + D-4'-Phosphopantothenate + L-Cysteine <=> AMP + Diphosphate + (R)-4'-Phosphopantothenoyl-L-cysteine (R04230, EC 6.3.2.51). Catalysed by phosphopantothenate---cysteine ligase (ATP): PPCS (102127325).
Step 3: (R)-4'-Phosphopantothenoyl-L-cysteine <=> Pantetheine 4'-phosphate. (R)-4'-Phosphopantothenoyl-L-cysteine <=> Pantetheine 4'-phosphate + CO2 (R03269, EC 4.1.1.36). Catalysed by phosphopantothenoylcysteine decarboxylase: PPCDC (102137404).
Step 4: Pantetheine 4'-phosphate <=> Dephospho-CoA. ATP + Pantetheine 4'-phosphate <=> Diphosphate + Dephospho-CoA (R03035, EC 2.7.7.3). Catalysed by phosphopantetheine adenylyltransferase / dephospho-CoA kinase: COASY (102124775).
Step 5: Dephospho-CoA <=> CoA. ATP + Dephospho-CoA <=> ADP + CoA (R00130, EC 2.7.1.24). Catalysed by phosphopantetheine adenylyltransferase / dephospho-CoA kinase: COASY.

[Reaction sequence 44]
Step 1: Palmitoyl-CoA <=> 3-Dehydrosphinganine. Palmitoyl-CoA + L-Serine <=> 3-Dehydrosphinganine + CoA + CO2 (R01281, EC 2.3.1.50). Catalysed by serine palmitoyltransferase: SPTLC1 (101864870), SPTLC3 (102123629), SPTLC2 (102141632).
Step 2: 3-Dehydrosphinganine <=> Sphinganine. Sphinganine + NADP+ <=> 3-Dehydrosphinganine + NADPH + H+ (R02978, EC 1.1.1.102). Catalysed by 3-dehydrosphinganine reductase: KDSR (102137436).
Step 3: Sphinganine <=> Dihydroceramide. Acyl-CoA + Sphinganine <=> CoA + Dihydroceramide (R06517, EC 2.3.1.291, 2.3.1.297, 2.3.1.298, 2.3.1.299). Catalysed by sphingoid base N-stearoyltransferase: CERS1 (107128159); sphingoid base N-palmitoyltransferase: CERS6 (101926756), CERS5 (102116993); very-long-chain ceramide synthase: CERS4 (101926302), CERS2 (102116814); very-long-chain ceramide synthase / ultra-long-chain ceramide synthase: CERS3 (102143963).
Step 4: Dihydroceramide <=> N-Acylsphingosine. Dihydroceramide + 2 Ferrocytochrome b5 + Oxygen + 2 H+ <=> N-Acylsphingosine + 2 Ferricytochrome b5 + 2 H2O (R06519, EC 1.14.19.17). Catalysed by sphingolipid 4-desaturase/C4-monooxygenase: DEGS1 (102125533), DEGS2 (102146231).
Step 5: N-Acylsphingosine <=> Sphingosine. N-Acylsphingosine + H2O <=> Fatty acid + Sphingosine (R01494, EC 3.5.1.23). Catalysed by alkaline ceramidase: ACER2 (102122205), ACER1 (102122495); acid ceramidase: ASAH1 (102118393); neutral ceramidase: ASAH2 (102125051).

[Reaction sequence 45]
Step 1: (Glc)3 (GlcNAc)2 (Man)9 (Asn)1 <=> (Glc)2 (GlcNAc)2 (Man)9 (Asn)1. H2O + G00009 <=> beta-D-Glucose + G00171 (R05979, EC 3.2.1.106). Catalysed by mannosyl-oligosaccharide glucosidase: MOGS (102131903).
Step 2: (Glc)2 (GlcNAc)2 (Man)9 (Asn)1 <=> (Glc)1 (GlcNAc)2 (Man)9 (Asn)1. H2O + G00171 <=> D-Glucose + G00010 (R05980, EC 3.2.1.207). Catalysed by mannosyl-oligosaccharide alpha-1,3-glucosidase: GANAB (101865428).
Step 3: (Glc)1 (GlcNAc)2 (Man)9 (Asn)1 <=> (GlcNAc)2 (Man)9 (Asn)1. H2O + G00010 <=> D-Glucose + G00011 (R05981, EC 3.2.1.207). Catalysed by mannosyl-oligosaccharide alpha-1,3-glucosidase: GANAB.
Step 4: (GlcNAc)2 (Man)9 (Asn)1 <=> (GlcNAc)2 (Man)8 (Asn)1. H2O + G00011 <=> D-Mannose + G10694 (R06722, EC 3.2.1.209). Catalysed by endoplasmic reticulum Man9GlcNAc2 1,2-alpha-mannosidase: MAN1B1 (101867098).
Step 5: (GlcNAc)2 (Man)8 (Asn)1 <=> (GlcNAc)2 (Man)5 (Asn)1. G10694 + 3 H2O <=> G00012 + 3 D-Mannose (R12479, EC 3.2.1.113). Catalysed by mannosyl-oligosaccharide alpha-1,2-mannosidase: MAN1A2 (102116178), MAN1C1 (102133475), MAN1A1 (102134558).

[Reaction sequence 46 (genes listed for only part of it)]
Step 1: Keratan sulfate <=> (Gal)2 (GlcNAc)2 (S)3. Reaction R07805. No gene is listed for this step.
Step 2: (Gal)2 (GlcNAc)2 (S)3 <=> (Gal)2 (GlcNAc)2 (S)2. G01945 + H2O <=> G01977 + Sulfate (R07806, EC 3.1.6.4). Catalysed by N-acetylgalactosamine-6-sulfatase: GALNS (102118579).
Step 3: (Gal)2 (GlcNAc)2 (S)2 <=> (Gal)1 (GlcNAc)2 (S)2. G01977 + H2O <=> G13073 + D-Galactose (R07807, EC 3.2.1.23). Catalysed by beta-galactosidase: GLB1 (102119163).
Step 4: (Gal)1 (GlcNAc)2 (S)2 <=> (Gal)1 (GlcNAc)2 (S)1. G13073 + H2O <=> G13074 + Sulfate (R07808, EC 3.1.6.14). Catalysed by N-acetylglucosamine-6-sulfatase: GNS.
Step 5: (Gal)1 (GlcNAc)2 (S)1 <=> (Gal)1 (GlcNAc)1 (S)1. G13074 + H2O <=> G01391 + N-Acetyl-D-glucosamine (R07809, EC 3.2.1.52). Catalysed by hexosaminidase: HEXA (101925292), HEXB (102118610).
- Alternative to steps 4-5: (Gal)1 (GlcNAc)2 (S)2 <=> (Gal)1 (GlcNAc)1 (S)1. G13073 + H2O <=> G01391 + N-Acetyl-D-glucosamine 6-sulfate (R07810, EC 3.2.1.52). Catalysed by hexosaminidase: HEXA, HEXB.

[Reaction sequence 47]
Step 1: GTP <=> (8S)-3',8-Cyclo-7,8-dihydroguanosine 5'-triphosphate. GTP + S-Adenosyl-L-methionine + Reduced acceptor <=> (8S)-3',8-Cyclo-7,8-dihydroguanosine 5'-triphosphate + 5'-Deoxyadenosine + L-Methionine + Acceptor (R09394, EC 4.1.99.22). Catalysed by GTP 3',8-cyclase / cyclic pyranopterin monophosphate synthase: MOCS1 (102145915).
Step 2: (8S)-3',8-Cyclo-7,8-dihydroguanosine 5'-triphosphate <=> Precursor Z. (8S)-3',8-Cyclo-7,8-dihydroguanosine 5'-triphosphate + H2O <=> Precursor Z + Diphosphate (R11372, EC 4.6.1.17). Catalysed by GTP 3',8-cyclase / cyclic pyranopterin monophosphate synthase: MOCS1.
Step 3: Precursor Z <=> Molybdopterin. Precursor Z + 2 Thiocarboxy-[sulfur-carrier protein] <=> Molybdopterin + 2 Sulfur-carrier protein (R09395, EC 2.8.1.12). Catalysed by molybdopterin synthase catalytic subunit: 102117396, MOCS2 (135971287).
Step 4: Molybdopterin <=> Adenylated molybdopterin. ATP + Molybdopterin <=> Diphosphate + Adenylated molybdopterin (R09726, EC 2.7.7.75). Catalysed by gephyrin: GPHN (101866909).
Step 5: Adenylated molybdopterin <=> Molybdoenzyme molybdenum cofactor. Adenylated molybdopterin + Molybdate <=> Molybdoenzyme molybdenum cofactor + AMP + H2O (R09735, EC 2.10.1.1). Catalysed by gephyrin: GPHN.

[Reaction sequence 48]
Step 1: GMP <=> Guanosine. GMP + H2O <=> Guanosine + Orthophosphate (R01227, EC 3.1.3.5). Catalysed by 5'-nucleotidase: NT5C1B, NT5C2, NT5DC4, NT5C1A, NT5M, NT5C; 5'-nucleotidase: NT5E.
Step 2: Guanosine <=> Guanine. Guanosine + Orthophosphate <=> Guanine + alpha-D-Ribose 1-phosphate (R02147, EC 2.4.2.1). Catalysed by purine-nucleoside phosphorylase: 102130213, PNP; purine-nucleoside/S-methyl-5'-thioadenosine phosphorylase / adenosine deaminase: LACC1.
Step 3: Guanine <=> Xanthine. Guanine + H2O <=> Xanthine + Ammonia (R01676, EC 3.5.4.3). Catalysed by guanine deaminase: GDA (102138917).
Step 4: Xanthine <=> Urate. Reaction R02103 (XDH), as in step 7 of reaction sequence 20. Alternatively: Reaction R02107 (XDH), as in step 7 of reaction sequence 20.

[Reaction sequence 49]
Step 1: Progesterone <=> 11-Deoxycorticosterone. Progesterone + [Reduced NADPH---hemoprotein reductase] + Oxygen <=> 11-Deoxycorticosterone + [Oxidized NADPH---hemoprotein reductase] + H2O (R02213, EC 1.14.14.16). Catalysed by steroid 21-monooxygenase: CYP21A2.
Step 2: 11-Deoxycorticosterone <=> Corticosterone. 11-Deoxycorticosterone + 2 Reduced ferredoxin + Oxygen + 2 H+ <=> Corticosterone + 2 Oxidized ferredoxin + H2O (R03851, EC 1.14.15.4). Catalysed by steroid 11beta-monooxygenase: CYP11B1; steroid 11beta-monooxygenase / corticosterone 18-monooxygenase: CYP11B2.
Step 3: Corticosterone <=> 18-Hydroxycorticosterone. Corticosterone + 2 Reduced adrenal ferredoxin + Oxygen + 2 H+ <=> 18-Hydroxycorticosterone + 2 Oxidized adrenal ferredoxin + H2O (R03262, EC 1.14.15.4, 1.14.15.5). Catalysed by steroid 11beta-monooxygenase / corticosterone 18-monooxygenase: CYP11B2.
Step 4: 18-Hydroxycorticosterone <=> Aldosterone. 18-Hydroxycorticosterone + Reduced adrenal ferredoxin + Oxygen <=> Aldosterone + Oxidized adrenal ferredoxin + 2 H2O (R03263, EC 1.14.15.4, 1.14.15.5). Catalysed by steroid 11beta-monooxygenase / corticosterone 18-monooxygenase: CYP11B2.

[Reaction sequence 50]
Step 1: L-Tyrosine <=> 3-Iodo-L-tyrosine. Hydroiodic acid + 3-Iodo-L-tyrosine <=> Iodine + L-Tyrosine (R03539, EC 1.11.1.8). Catalysed by thyroid peroxidase: TPO (102125126).
Step 2: 3-Iodo-L-tyrosine <=> 3,5-Diiodo-L-tyrosine. Hydroiodic acid + 3,5-Diiodo-L-tyrosine <=> 3-Iodo-L-tyrosine + Iodine (R03973, EC 1.11.1.8). Catalysed by thyroid peroxidase: TPO.
Step 3: 3,5-Diiodo-L-tyrosine <=> Triiodothyronine. 3-Iodo-L-tyrosine + 3,5-Diiodo-L-tyrosine + Hydrogen peroxide <=> Triiodothyronine + Dehydroalanine + 2 H2O (R03953, EC 1.11.1.8). Catalysed by thyroid peroxidase: TPO.
Step 4: From the product of step 2: 3,5-Diiodo-L-tyrosine <=> Thyroxine. 2 3,5-Diiodo-L-tyrosine + Hydrogen peroxide <=> Thyroxine + Dehydroalanine + 2 H2O (R03208, EC 1.11.1.8). Catalysed by thyroid peroxidase: TPO.

[Reaction sequence 51]
Step 1: L-Methionine <=> S-Adenosyl-L-methionine. Reaction R00177 (MAT2A, MAT1A, MAT2B), as in step 1 of reaction sequence 14.
Step 2: S-Adenosyl-L-methionine <=> S-Adenosyl-L-homocysteine. S-Adenosyl-L-methionine + DNA cytosine <=> S-Adenosyl-L-homocysteine + 5-Methylcytosine in DNA (R04858, EC 2.1.1.37). Catalysed by DNA (cytosine-5)-methyltransferase 1: DNMT1 (101866610); DNA (cytosine-5)-methyltransferase 3: DNMT3A (102123287).
Step 3: S-Adenosyl-L-homocysteine <=> L-Homocysteine. S-Adenosyl-L-homocysteine + H2O <=> Adenosine + L-Homocysteine (R00192, EC 3.13.2.1). Catalysed by adenosylhomocysteinase: AHCY (101865247), AHCYL2 (101866727), AHCYL1 (101926844), 102142564, 135969674.
Step 4: L-Serine + L-Homocysteine <=> L-Cystathionine. L-Serine + L-Homocysteine <=> L-Cystathionine + H2O (R01290, EC 4.2.1.22). Catalysed by cystathionine beta-synthase: CBS (102115084).

[Reaction sequence 52]
Step 1: IMP <=> N6-(1,2-Dicarboxyethyl)-AMP. GTP + IMP + L-Aspartate <=> GDP + Orthophosphate + N6-(1,2-Dicarboxyethyl)-AMP (R01135, EC 6.3.4.4). Catalysed by adenylosuccinate synthase: ADSS2 (101865977), ADSS1 (102140569).
Step 2: N6-(1,2-Dicarboxyethyl)-AMP <=> AMP. N6-(1,2-Dicarboxyethyl)-AMP <=> Fumarate + AMP (R01083, EC 4.3.2.2). Catalysed by adenylosuccinate lyase: ADSL.
Step 3: AMP => ADP. ATP + AMP <=> 2 ADP (R00127, EC 2.7.4.3). Catalysed by adenylate kinase: AK7 (101866473), AK8 (101867160), AK1 (101867187), AK2 (101926321), AK5 (102120165), AK4 (102121045), 102126279; adenylate kinase: AK6 (102314700); adenylate/nucleoside-diphosphate kinase: AK9. Alternatively: Nucleoside triphosphate + AMP <=> NDP + ADP (R00333, EC 2.7.4.10). Catalysed by nucleoside-triphosphate--adenylate kinase: AK3 (102120283).
Step 4: ADP <=> ATP. ATP + NDP <=> ADP + Nucleoside triphosphate (R00331, EC 2.7.4.6). Catalysed by nucleoside-diphosphate kinase: NME7, NME1, 102125550, NME3, NME6, 102141837, NME4; adenylate/nucleoside-diphosphate kinase: AK9.

[Reaction sequence 53]
Step 1: 1-Phosphatidyl-D-myo-inositol <=> 1-Phosphatidyl-1D-myo-inositol 4-phosphate. ATP + 1-Phosphatidyl-D-myo-inositol <=> ADP + 1-Phosphatidyl-1D-myo-inositol 4-phosphate (R03361, EC 2.7.1.67). Catalysed by phosphatidylinositol 4-kinase A: PI4KA (102121085); phosphatidylinositol 4-kinase type 2: PI4K2A (102124544), PI4K2B (102133042); phosphatidylinositol 4-kinase B: PI4KB (101866163).
Step 2: 1-Phosphatidyl-1D-myo-inositol 4-phosphate <=> 1-Phosphatidyl-D-myo-inositol 4,5-bisphosphate. ATP + 1-Phosphatidyl-1D-myo-inositol 4-phosphate <=> ADP + 1-Phosphatidyl-D-myo-inositol 4,5-bisphosphate (R03469, EC 2.7.1.68). Catalysed by 1-phosphatidylinositol-4-phosphate 5-kinase: PIP5K1B (101865406), PIP5K1A (101925607), PIP5K1C (102133242), 102143136; phosphatidylinositol-4-phosphate 5-kinase-like protein 1: PIP5KL1 (102143827).
Step 3: 1-Phosphatidyl-D-myo-inositol 4,5-bisphosphate <=> D-myo-Inositol 1,4,5-trisphosphate. 1-Phosphatidyl-D-myo-inositol 4,5-bisphosphate + H2O <=> D-myo-Inositol 1,4,5-trisphosphate + 1,2-Diacyl-sn-glycerol (R03435, EC 3.1.4.11). Catalysed by phosphatidylinositol phospholipase C, gamma-1: PLCG1 (102138726); phosphatidylinositol phospholipase C, delta: PLCD1 (101866682), PLCD4 (102122144), PLCD3 (102138566); phosphatidylinositol phospholipase C, beta: PLCB4 (101925220), PLCB3 (102123165), PLCB2 (102136896), PLCB1 (102140615); phosphatidylinositol phospholipase C, gamma-2: PLCG2 (102117471); phosphatidylinositol phospholipase C, epsilon: PLCE1 (102142941); phosphatidylinositol phospholipase C, zeta: PLCZ1 (102122753); phosphatidylinositol phospholipase C, eta: PLCH1 (102116711), PLCH2 (102139698).
Step 4: D-myo-Inositol 1,4,5-trisphosphate <=> 1D-myo-Inositol 1,3,4,5-tetrakisphosphate. ATP + D-myo-Inositol 1,4,5-trisphosphate <=> ADP + 1D-myo-Inositol 1,3,4,5-tetrakisphosphate (R03433, EC 2.7.1.127). Catalysed by 1D-myo-inositol-triphosphate 3-kinase: ITPKC (102117162), ITPKB (102117404), ITPKA (102134968).

[Reaction sequence 54]
Step 1: 1D-myo-Inositol 1,3,4,5-tetrakisphosphate <=> 1D-myo-Inositol 1,3,4-trisphosphate. 1D-myo-Inositol 1,3,4,5-tetrakisphosphate + H2O <=> 1D-myo-Inositol 1,3,4-trisphosphate + Orthophosphate (R03430, EC 3.1.3.56). Catalysed by inositol polyphosphate 5-phosphatase INPP5A: INPP5A (102124549); inositol polyphosphate 5-phosphatase INPP5J/K: INPP5K (101867263), INPP5J (102139212).
Step 2: 1D-myo-Inositol 1,3,4-trisphosphate <=> D-myo-Inositol 3,4-bisphosphate. 1D-myo-Inositol 1,3,4-trisphosphate + H2O <=> D-myo-Inositol 3,4-bisphosphate + Orthophosphate (R03427, EC 3.1.3.57). Catalysed by inositol polyphosphate 1-phosphatase: INPP1 (102129084).
Step 3: D-myo-Inositol 3,4-bisphosphate <=> 1D-myo-Inositol 3-phosphate. D-myo-Inositol 3,4-bisphosphate + H2O <=> 1D-myo-Inositol 3-phosphate + Orthophosphate (R04372, EC 3.1.3.66). Catalysed by inositol polyphosphate-4-phosphatase: INPP4B (101865720), INPP4A (102139378).
Step 4: 1D-myo-Inositol 3-phosphate <=> myo-Inositol. 1D-myo-Inositol 3-phosphate + H2O <=> myo-Inositol + Orthophosphate (R01187, EC 3.1.3.25). Catalysed by myo-inositol-1(or 4)-monophosphatase: IMPA2 (102135387).

[Reaction sequence 55]
Step 1: [Protein]-L-serine <=> (Xyl)1 (Ser)1. UDP-D-xylose + [Protein]-L-serine <=> UDP + G00154 (R05925, EC 2.4.2.26). Catalysed by protein xylosyltransferase: XYLT2 (102133732), XYLT1 (102145035).
Step 2: (Xyl)1 (Ser)1 <=> (Gal)1 (Xyl)1 (Ser)1. UDP-D-galactose + G00154 <=> UDP + G00155 (R05926, EC 2.4.1.133). Catalysed by xylosylprotein 4-beta-galactosyltransferase: B4GALT7 (102134376).
Step 3: (Gal)1 (Xyl)1 (Ser)1 <=> (Gal)2 (Xyl)1 (Ser)1. UDP-D-galactose + G00155 <=> UDP + G00156 (R05927, EC 2.4.1.134). Catalysed by galactosylxylosylprotein 3-beta-galactosyltransferase: B3GALT6 (102115188).
Step 4: (Gal)2 (Xyl)1 (Ser)1 <=> (Gal)2 (GlcA)1 (Xyl)1 (Ser)1. UDP-D-glucuronate + G00156 <=> UDP + G00157 (R05928, EC 2.4.1.135). Catalysed by galactosylgalactosylxylosylprotein 3-beta-glucuronosyltransferase 3: B3GAT3 (101867087).

[Reaction sequence 56]
Step 1: L-Tryptophan <=> 5-Hydroxy-L-tryptophan. Tetrahydrobiopterin + L-Tryptophan + Oxygen <=> 5-Hydroxy-L-tryptophan + Dihydrobiopterin + H2O (R01814, EC 1.14.16.4). Catalysed by tryptophan 5-monooxygenase: TPH2 (102124167), TPH1 (102145077).
Step 2: 5-Hydroxy-L-tryptophan <=> Serotonin. 5-Hydroxy-L-tryptophan <=> Serotonin + CO2 (R02701, EC 4.1.1.28). Catalysed by aromatic-L-amino-acid/L-tryptophan decarboxylase: DDC.
Step 3: Serotonin <=> N-Acetylserotonin. Acetyl-CoA + Serotonin <=> CoA + N-Acetylserotonin (R02911, EC 2.3.1.87). Catalysed by arylalkylamine N-acetyltransferase: AANAT (102127968).
Step 4: N-Acetylserotonin <=> Melatonin. S-Adenosyl-L-methionine + N-Acetylserotonin <=> S-Adenosyl-L-homocysteine + Melatonin (R03130, EC 2.1.1.4). Catalysed by acetylserotonin O-methyltransferase: 102123281, ASMT (141409391).

[Reaction sequence 57 (genes listed for only part of it)]
Step 1: L-Histidine <=> Urocanate. L-Histidine <=> Urocanate + Ammonia (R01168, EC 4.3.1.3). Catalysed by histidine ammonia-lyase: HAL (102115226).
Step 2: Urocanate <=> 4-Imidazolone-5-propanoate. 4-Imidazolone-5-propanoate <=> Urocanate + H2O (R02914, EC 4.2.1.49). Catalysed by urocanate hydratase: UROC1 (102142946).
Step 3: 4-Imidazolone-5-propanoate <=> N-Formimino-L-glutamate. 4-Imidazolone-5-propanoate + H2O <=> N-Formimino-L-glutamate (R02288, EC 3.5.2.7). Catalysed by imidazolonepropionase: AMDHD1 (102147279).
Step 4: N-Formimino-L-glutamate <=> N-Formyl-L-glutamate. Reaction R02286. No gene is listed for this step.
Step 5: N-Formyl-L-glutamate <=> L-Glutamate. Reaction R00525. No gene is listed for this step.
- Alternative to steps 4-5: N-Formimino-L-glutamate <=> L-Glutamate. 5-Formiminotetrahydrofolate + L-Glutamate <=> Tetrahydrofolate + N-Formimino-L-glutamate (R02287, EC 2.1.2.5). Catalysed by glutamate formiminotransferase / formiminotetrahydrofolate cyclodeaminase: FTCD (102134897).

[Reaction sequence 58]
Step 1: Glycine + Lipoylprotein <=> [Protein]-S8-aminomethyldihydrolipoyllysine + CO2 (R03425, EC 1.4.4.2). Catalysed by glycine cleavage system P protein (glycine dehydrogenase): GLDC (102139171).
Step 2: [Protein]-S8-aminomethyldihydrolipoyllysine + Tetrahydrofolate <=> Dihydrolipoylprotein + 5,10-Methylenetetrahydrofolate + Ammonia (R04125, EC 2.1.2.10). Catalysed by glycine cleavage system T protein (aminomethyltransferase): AMT (102143082).
Step 3: Dihydrolipoylprotein <=> Lipoylprotein. Dihydrolipoylprotein + NAD+ <=> Lipoylprotein + NADH + H+ (R03815, EC 1.8.1.4). Catalysed by dihydrolipoyl dehydrogenase: DLD.
Step 4: From the substrate of step 2: Glycine + Tetrahydrofolate <=> Ammonia + 5,10-Methylenetetrahydrofolate. Glycine + Tetrahydrofolate + NAD+ <=> 5,10-Methylenetetrahydrofolate + Ammonia + CO2 + NADH + H+ (R01221, EC 1.4.1.27). Catalysed by glycine cleavage system P protein (glycine dehydrogenase): GLDC; dihydrolipoyl dehydrogenase: DLD; glycine cleavage system T protein (aminomethyltransferase): AMT; glycine cleavage system H protein: GCSH (102115358), 102130773.

[Reaction sequence 59]
Step 1: D-Galactose <=> alpha-D-Galactose (R10619, EC 5.1.3.3). Catalysed by aldose 1-epimerase: GALM (102140922).
Step 2: alpha-D-Galactose <=> alpha-D-Galactose 1-phosphate. ATP + alpha-D-Galactose <=> ADP + alpha-D-Galactose 1-phosphate (R01092, EC 2.7.1.6). Catalysed by galactokinase: GALK1 (102134521).
Step 3: alpha-D-Galactose 1-phosphate + UDP-glucose <=> UDP-alpha-D-galactose + D-Glucose 1-phosphate. UDP-glucose + alpha-D-Galactose 1-phosphate <=> D-Glucose 1-phosphate + UDP-alpha-D-galactose (R00955, EC 2.7.7.12). Catalysed by UDPglucose--hexose-1-phosphate uridylyltransferase: GALT (102132823).
Step 4: UDP-alpha-D-galactose <=> UDP-glucose. UDP-glucose <=> UDP-alpha-D-galactose (R00291, EC 5.1.3.2). Catalysed by UDP-glucose 4-epimerase: GALE (101865832).

[Reaction sequence 60]
Step 1: N-Acylsphingosine <=> Galactosylceramide. UDP-alpha-D-galactose + N-Acylsphingosine <=> UDP + Galactosylceramide (R01500, EC 2.4.1.47). Catalysed by ceramide galactosyltransferase: UGT8 (102126400).
Step 2: Galactosylceramide <=> Sulfatide. 3'-Phosphoadenylyl sulfate + Galactosylceramide <=> Adenosine 3',5'-bisphosphate + Sulfatide (R04017, EC 2.8.2.11). Catalysed by galactosylceramide sulfotransferase: GAL3ST1 (102117816).
Step 3: New starting compound: 1-Alkyl-2-acylglycerol <=> Galactosyl-1-alkyl-2-acylglycerol. 1-Alkyl-2-acylglycerol + UDP-alpha-D-galactose <=> Galactosyl-1-alkyl-2-acylglycerol + UDP (R10804, EC 2.4.1.47). Catalysed by ceramide galactosyltransferase: UGT8.
Step 4: Galactosyl-1-alkyl-2-acylglycerol <=> Seminolipid. 3'-Phosphoadenylyl sulfate + Galactosyl-1-alkyl-2-acylglycerol <=> Adenosine 3',5'-bisphosphate + Seminolipid (R10805, EC 2.8.2.11). Catalysed by galactosylceramide sulfotransferase: GAL3ST1.

[Reaction sequence 61 (genes listed for only part of it)]
Step 1: Dermatan sulfate <=> (GalNAc)2 (GlcA)1 (LIdoA)1 (S)3. Reaction R07820. No gene is listed for this step.
Step 2: (GalNAc)2 (GlcA)1 (LIdoA)1 (S)3 <=> (GalNAc)2 (GlcA)1 (LIdoA)1 (S)2. G13041 + H2O <=> G13042 + Sulfate (R07821, EC 3.1.6.13). Catalysed by iduronate 2-sulfatase: IDS.
Step 3: (GalNAc)2 (GlcA)1 (LIdoA)1 (S)2 <=> (GalNAc)2 (GlcA)1 (S)2. G13042 + H2O <=> G12336 + L-Iduronic acid (R07822, EC 3.2.1.76). Catalysed by L-iduronidase: IDUA.
Step 4: (GalNAc)2 (GlcA)1 (S)2 <=> (GalNAc)2 (GlcA)1 (S)1. G12336 + H2O <=> G13043 + Sulfate (R07823, EC 3.1.6.12). Catalysed by arylsulfatase B: ARSB (102116401).
Step 5: (GalNAc)2 (GlcA)1 (S)1 <=> DWA-2. G13043 + H2O <=> DWA-2 + N-Acetylgalactosamine (R07824, EC 3.2.1.35). Catalysed by hyaluronoglucosaminidase: SPAM1 (101926741), 102119956, HYAL4 (102120586), HYAL1 (102141387), HYAL2 (102146623), HYAL3 (107126372).

[Reaction sequence 62]
Step 1: Acetyl-CoA <=> Malonyl-CoA. ATP + Acetyl-CoA + HCO3- <=> ADP + Orthophosphate + Malonyl-CoA (R00742, EC 6.4.1.2). Catalysed by acetyl-CoA carboxylase / biotin carboxylase 2: ACACB (102116004); acetyl-CoA carboxylase / biotin carboxylase 1: ACACA (102138812).
Step 2: Malonyl-CoA <=> Malonyl-[acyl-carrier protein]. Malonyl-CoA + Acyl-carrier protein <=> CoA + Malonyl-[acyl-carrier protein] (R01626, EC 2.3.1.39, 2.3.1.85). Catalysed by [acyl-carrier-protein] S-malonyltransferase: MCAT (102128392); fatty acid synthase, animal type: FASN.
Step 3: From the substrate of step 1: Acetyl-CoA <=> Acetyl-[acyl-carrier protein]. Acetyl-CoA + Acyl-carrier protein <=> CoA + Acetyl-[acyl-carrier protein] (R01624, EC 2.3.1.85). Catalysed by fatty acid synthase, animal type: FASN.
Step 4: Acetyl-[acyl-carrier protein] + Malonyl-[acyl-carrier protein] <=> Acetoacetyl-[acp]. Reaction R04355 (FASN, OXSM), as in step 1 of reaction sequence 2.

[Reaction sequence 63]
Step 1: sn-Glycerol 3-phosphate <=> 1-Acyl-sn-glycerol 3-phosphate. sn-Glycerol 3-phosphate + Acyl-CoA <=> 1-Acyl-sn-glycerol 3-phosphate + CoA (R00851, EC 2.3.1.15). Catalysed by glycerol-3-phosphate O-acyltransferase 1/2: GPAT2 (102117159), GPAM (102143856); glycerol-3-phosphate O-acyltransferase 3/4: GPAT3 (102117489), GPAT4 (102135738).
Step 2: 1-Acyl-sn-glycerol 3-phosphate <=> Phosphatidate. Phosphatidate + CoA <=> 1-Acyl-sn-glycerol 3-phosphate + Acyl-CoA (R02241, EC 2.3.1.51). Catalysed by lysophosphatidate acyltransferase: AGPAT1 (101865968), AGPAT2 (102135852); lysocardiolipin and lysophospholipid acyltransferase: LCLAT1 (102121522); lysophospholipid acyltransferase 1/2: MBOAT2 (101926575), MBOAT1 (102138753); lysophosphatidic acid acyltransferase / lysophosphatidylinositol acyltransferase: AGPAT4 (101925210), AGPAT3 (102137193); lysophosphatidiate acyltransferase: AGPAT5 (101865703).
Step 3: Phosphatidate <=> 1,2-Diacyl-sn-glycerol. Phosphatidate + H2O <=> 1,2-Diacyl-sn-glycerol + Orthophosphate (R02239, EC 3.1.3.4). Catalysed by phospholipid phosphatase: PLPP2 (102126222), PLPP3 (102135864), PLPP1 (102145183); phosphatidate phosphatase LPIN: LPIN1 (101926633), LPIN2 (102121328), LPIN3 (102141799).
Step 4: 1,2-Diacyl-sn-glycerol <=> Triacylglycerol. Triacylglycerol + CoA <=> 1,2-Diacyl-sn-glycerol + Acyl-CoA (R02251, EC 2.3.1.20). Catalysed by diacylglycerol O-acyltransferase 1: DGAT1 (102121566); diacylglycerol O-acyltransferase 2: DGAT2 (102128601); 2-acylglycerol O-acyltransferase 3: MOGAT3 (102116598).

[Reaction sequence 64]
Step 1: D-Fructose 6-phosphate <=> D-Glucosamine 6-phosphate. L-Glutamine + D-Fructose 6-phosphate <=> L-Glutamate + D-Glucosamine 6-phosphate (R00768, EC 2.6.1.16). Catalysed by glutamine---fructose-6-phosphate transaminase (isomerizing): GFPT2 (102120405), GFPT1 (102131011).
Step 2: D-Glucosamine 6-phosphate <=> N-Acetyl-D-glucosamine 6-phosphate. Acetyl-CoA + D-Glucosamine 6-phosphate <=> CoA + N-Acetyl-D-glucosamine 6-phosphate (R02058, EC 2.3.1.4). Catalysed by glucosamine-phosphate N-acetyltransferase: GNPNAT1 (102125904).
Step 3: N-Acetyl-D-glucosamine 6-phosphate <=> N-Acetyl-alpha-D-glucosamine 1-phosphate (R08193, EC 5.4.2.3). Catalysed by phosphoacetylglucosamine mutase: PGM3 (101866883).
Step 4: N-Acetyl-alpha-D-glucosamine 1-phosphate <=> UDP-N-acetyl-alpha-D-glucosamine. UTP + N-Acetyl-alpha-D-glucosamine 1-phosphate <=> Diphosphate + UDP-N-acetyl-alpha-D-glucosamine (R00416, EC 2.7.7.23). Catalysed by UDP-N-acetylglucosamine/UDP-N-acetylgalactosamine diphosphorylase: UAP1L1 (102118762), UAP1 (102130000).

[Reaction sequence 65]
Step 1: L-Ornithine <=> L-Glutamate 5-semialdehyde. L-Ornithine + 2-Oxoglutarate <=> L-Glutamate 5-semialdehyde + L-Glutamate (R00667, EC 2.6.1.13). Catalysed by ornithine--oxo-acid transaminase: OAT (102143087).
Step 2: L-Glutamate 5-semialdehyde <=> (S)-1-Pyrroline-5-carboxylate. L-Glutamate 5-semialdehyde <=> (S)-1-Pyrroline-5-carboxylate + H2O (R03314). Non-enzymatic.
Step 3: (S)-1-Pyrroline-5-carboxylate <=> L-Proline. L-Proline + NAD+ <=> (S)-1-Pyrroline-5-carboxylate + NADH + H+ (R01248, EC 1.5.1.2). Catalysed by pyrroline-5-carboxylate reductase: PYCR2 (101864777), PYCR3 (102126470), PYCR1 (102142294), 102146328. Alternatively: L-Proline + NADP+ <=> (S)-1-Pyrroline-5-carboxylate + NADPH + H+ (R01251, EC 1.5.1.2). Catalysed by pyrroline-5-carboxylate reductase: PYCR2, PYCR3, PYCR1, 102146328.
Step 4: L-Proline <=> (S)-1-Pyrroline-5-carboxylate. L-Proline + Quinone <=> (S)-1-Pyrroline-5-carboxylate + Hydroquinone (R01253, EC 1.5.5.2). Catalysed by proline dehydrogenase: PRODH (102138587).

[Reaction sequence 66]
Step 1: C22970 <=> C22971. C22970 + H2O <=> C22971 + Hexadecanoic acid (R13398, EC 3.-.-.-). Catalysed by GPI inositol-deacylase: PGAP1 (102139883).
Step 2: C22971 <=> C22963. C22971 + H2O <=> C22963 + Ethanolamine phosphate (R13399, EC 3.1.-.-). Catalysed by ethanolamine phosphate phosphodiesterase: MPPE1 (102138710).
Step 3: C22963 <=> C22964. C22963 + H2O <=> C22964 + Unsaturated fatty acid (R13394, EC 3.1.1.-). Catalysed by post-GPI attachment to proteins factor 3: PGAP3 (102145469).
Step 4: C22964 <=> C22965. C22964 + Stearoyl-CoA <=> C22965 + CoA (R13396, EC 2.3.1.-). Catalysed by post-GPI attachment to proteins factor 2: PGAP2 (102144075).

[Reaction sequence 67]
Step 1: 3-Phospho-D-glycerate <=> 3-Phosphonooxypyruvate. 3-Phospho-D-glycerate + NAD+ <=> 3-Phosphonooxypyruvate + NADH + H+ (R01513, EC 1.1.1.95). Catalysed by D-3-phosphoglycerate dehydrogenase / 2-oxoglutarate reductase: PHGDH (102128351).
Step 2: 3-Phosphonooxypyruvate <=> O-Phospho-L-serine. O-Phospho-L-serine + 2-Oxoglutarate <=> 3-Phosphonooxypyruvate + L-Glutamate (R04173, EC 2.6.1.52). Catalysed by phosphoserine aminotransferase: PSAT1 (101925819).
Step 3: O-Phospho-L-serine <=> L-Serine. O-Phospho-L-serine + H2O <=> L-Serine + Orthophosphate (R00582, EC 3.1.3.3). Catalysed by phosphoserine phosphatase: PSPH (123572191), 135970133.

[Reaction sequence 68]
Step 1: L-Glutamate <=> 4-Aminobutanoate. L-Glutamate <=> 4-Aminobutanoate + CO2 (R00261, EC 4.1.1.15). Catalysed by glutamate decarboxylase: GAD1 (102117015), GAD2 (102127825).
Step 2: 4-Aminobutanoate <=> Succinate semialdehyde. 4-Aminobutanoate + 2-Oxoglutarate <=> Succinate semialdehyde + L-Glutamate (R01648, EC 2.6.1.19). Catalysed by 4-aminobutyrate aminotransferase / (S)-3-amino-2-methylpropionate transaminase: ABAT (102145640).

Name of this pathway: Metabolic pathways - Macaca fascicularis (crab-eating macaque)
KEGG pathway mcf01100
